Streptomycin biosynthesis in Polaromonas naphthalenivorans CJ2
Subsystem of KBase model GCF_000015505.1, a genome-scale metabolic model of Polaromonas naphthalenivorans CJ2. It holds 6 reactions and 7 genes.
The model file names no subsystems; reactions are grouped by the subsystem or pathway that their identifiers have in BiGG, VMH, KEGG or MetaCyc, so a group may be only a fragment of its pathway.

1. dTTP:alpha-D-glucose-1-phosphate thymidylyltransferase, EC 2.7.7.24
   Glucose-1-phosphate + TTP <=> PPi + dTDPglucose  (cytosol)
   Genes: PNAP_RS17420 and PNAP_RS20225

2. dTDPglucose 4,6-hydro-lyase, EC 4.2.1.46
   dTDPglucose => H2O + dTDP-4-oxo-6-deoxy-D-glucose  (cytosol)
   Genes: PNAP_RS17430

3. dTDP-4-dehydro-6-deoxy-D-glucose 3,5-epimerase, EC 5.1.3.13
   dTDP-4-oxo-6-deoxy-D-glucose <=> dTDP-4-oxo-L-rhamnose  (cytosol)
   Genes: PNAP_RS17415

4. dTDP-6-deoxy-L-mannose:NADP+ 4-oxidoreductase, EC 1.1.1.133
   NADP + dTDP-rhamnose <=> NADPH + H+ + dTDP-4-oxo-L-rhamnose  (cytosol)
   Genes: PNAP_RS17425

5. 1D-myo-Inositol 3-phosphate phosphohydrolase, EC 3.1.3.25
   H2O + Inositol 3-phosphate => Phosphate + L-Inositol  (cytosol)
   Genes: PNAP_RS06905

6. ATP:D-glucose 6-phosphotransferase, EC 2.7.1.1, 2.7.1.2
   ATP + D-Glucose <=> ADP + H+ + D-glucose-6-phosphate  (cytosol)
   Genes: PNAP_RS18470

Genes: PNAP_RS17415, PNAP_RS17430, PNAP_RS17420, PNAP_RS20225, PNAP_RS06905, PNAP_RS18470, PNAP_RS17425